Histidine metabolism in an organism or community that the file does not name
Subsystem of SRR9220717.asm1 (Gibbons-Lab/2021_microbiome_course_data), a genome-scale metabolic model of an organism or community that the file does not name. It holds 13 reactions and 14 genes.
The model file names no subsystems; reactions are grouped by the subsystem or pathway that their identifiers have in BiGG, VMH, KEGG or MetaCyc, so a group may be only a fragment of its pathway.

reaction | equation | compartment | EC | gene rule | PMID
Phosphoribosylpyrophosphate synthetase | ATP + Alpha-D-Ribose 5-phosphate <=> AMP + H+ + 5-Phospho-alpha-D-ribose 1-diphosphate | cytosol | 2.7.6.1 | k141_48_143 or k141_54_28 | -
ATP phosphoribosyltransferase | ATP + 5-Phospho-alpha-D-ribose 1-diphosphate => Diphosphate + 1-(5-Phosphoribosyl)-ATP | cytosol | 2.4.2.17 | k141_103_18 | -
Phosphoribosyl-ATP pyrophosphatase | H2O + 1-(5-Phosphoribosyl)-ATP => H+ + Diphosphate + 1-(5-Phosphoribosyl)-AMP | cytosol | 3.6.1.31 | k141_103_19 or k141_103_25 or k141_141_215 | -
Phosphoribosyl-AMP cyclohydrolase | H2O + 1-(5-Phosphoribosyl)-AMP => 1-(5-Phosphoribosyl)-5-[(5-phosphoribosylamino)methylideneamino]imidazole-4-carboxamide | cytosol | 3.5.4.19 | k141_103_19 or k141_103_25 | -
1-(5-phosphoribosyl)-5-[(5-phosphoribosylamino)methylideneamino)imidazole-4-carboxamide isomerase | 1-(5-Phosphoribosyl)-5-[(5-phosphoribosylamino)methylideneamino]imidazole-4-carboxamide <=> 5-[(5-phospho-1-deoxyribulos-1-ylamino)methylideneamino]-1-(5-phosphoribosyl)imidazole-4-carboxamide | cytosol | 5.3.1.16 | k141_103_23 | -
Imidazole-glycerol-3-phosphate synthase | L-Glutamine + 5-[(5-phospho-1-deoxyribulos-1-ylamino)methylideneamino]-1-(5-phosphoribosyl)imidazole-4-carboxamide => 5-Amino-1-(5-Phospho-D-ribosyl)imidazole-4-carboxamide + D-erythro-1-(Imidazol-4-yl)glycerol 3-phosphate + L-Glutamate + H+ | cytosol | 2.4.2.-, 4.1.3.- | k141_103_22 or k141_103_24 or (k141_103_22 and k141_103_24) | -
Imidazoleglycerol-phosphate dehydratase | D-erythro-1-(Imidazol-4-yl)glycerol 3-phosphate => H2O + 3-(Imidazol-4-yl)-2-oxopropyl phosphate | cytosol | 4.2.1.19 | k141_103_21 | -
Histidinol-phosphate transaminase | L-Glutamate + 3-(Imidazol-4-yl)-2-oxopropyl phosphate => 2-Oxoglutarate + L-Histidinol phosphate | cytosol | 2.6.1.9 | k141_103_20 or k141_136_18 or k141_212_132 | -
Histidinol-phosphatase | H2O + L-Histidinol phosphate => L-Histidinol + Phosphate | cytosol | 3.1.3.15 | k141_0_85 or k141_103_21 | -
Histidinol dehydrogenase, cytosol | H2O + L-Histidinol + 2 NAD+ => 3 H+ + L-Histidine + 2 NADH | cytosol | 1.1.1.23 | k141_103_19 | -
Histidinol dehydrogenase | H2O + L-Histidinol + 2 NAD+ => 3 H+ + L-Histidine + 2 NADH | cytosol | 1.1.1.23 | k141_103_19 | -
Histidinol dehydrogenase step (Histidinal forming) | L-Histidinol + NAD+ <=> H+ + L-histidinal + NADH | cytosol | - | k141_103_19 | -
Histidinol dehydrogenase (histidine forming) | H2O + L-histidinal + NAD+ => 2 H+ + L-Histidine + NADH | cytosol | - | k141_103_19 | -

Genes: k141_103_18, k141_103_19, k141_0_85, k141_103_21, k141_103_20, k141_136_18, k141_212_132, k141_103_22, k141_103_24, k141_103_25, k141_141_215, k141_103_23, k141_48_143, k141_54_28